AGORA2 Streptococcus agalactiae BSU167: Exchange/demand reaction
Organism: Streptococcus agalactiae BSU167
477 reactions and 127 genes.

- ATP + H2O -> ADP + H+ + phosphate in the cytosol. Demand for ATP, Cytosolic, no gene assigned.
- -> DNA replication in the cytosol. DNA replication, encoded by SAG0110_RS119020 and unknown gene and SAG0110_RS122535 and SAG0110_RS113385 and (SAG0110_RS122725 or SAG0110_RS118715) and SAG0110_RS114175 and (WP_000351870.1 or SAG0110_RS117600) and (SAG0110_RS115220 or SAG0110_RS115215 or SAG0110_RS123095 or WP_000609374.1 or SAG0110_RS117065) and SAG0110_RS114245 and (WP_000221690.1 or SAG0110_RS117605) and SAG0110_RS121280 and SAG0110_RS117475 and SAG0110_RS119120 and unknown gene and SAG0110_RS119620 and (WP_001152975.1 or SAG0110_RS118620) and (WP_000246611.1 or SAG0110_RS118395) and SAG0110_RS114250 and SAG0110_RS122040 and (SAG0110_RS10375 or WP_000196869.1 or WP_000734875.1 or SAG0110_RS116255 or WP_032459417.1) and (gyrB or SAG0110_RS113825 or QOR44_RS03030) and (SAG0110_RS121285 or dnaA) and SAG0110_RS119315.
- -> Protein biosynthesis in the cytosol. Protein biosynthesis, encoded by SAG0110_RS121475 and SAG0110_RS114850 and SAG0110_RS118670 and SAG0110_RS115650 and SAG0110_RS122135 and SAG0110_RS114870 and SAG0110_RS114675 and SAG0110_RS116660 and SAG0110_RS114815 and SAG0110_RS120255 and SAG0110_RS117070 and SAG0110_RS114855 and SAG0110_RS114890 and (SAG0110_RS116865 or SAG0110_RS114845) and SAG0110_RS115910 and SAG0110_RS117255 and SAG0110_RS114790 and SAG0110_RS114885 and SAG0110_RS121665 and SAG0110_RS116785 and SAG0110_RS120485 and SAG0110_RS114895 and SAG0110_RS116790 and SAG0110_RS116265 and SAG0110_RS114825 and SAG0110_RS121640 and SAG0110_RS0112260 and SAG0110_RS114860 and SAG0110_RS120250 and SAG0110_RS121645 and SAG0110_RS113600 and SAG0110_RS119210 and SAG0110_RS122325 and SAG0110_RS114780 and SAG0110_RS118915 and SAG0110_RS117060 and SAG0110_RS119495 and SAG0110_RS114865 and SAG0110_RS115970 and (SAG0110_RS121630 or SAG0110_RS0112525) and SAG0110_RS116035 and SAG0110_RS115645 and SAG0110_RS114900 and SAG0110_RS112650 and SAG0110_RS121860 and SAG0110_RS117260 and SAG0110_RS116030 and SAG0110_RS121890 and unknown gene and SAG0110_RS121225 and SAG0110_RS114880 and SAG0110_RS115960 and SAG0110_RS114830 and SAG0110_RS117250 and SAG0110_RS114840 and SAG0110_RS121935 and (fmt or SAG0110_RS113380) and SAG0110_RS114875 and SAG0110_RS120305 and SAG0110_RS114910 and SAG0110_RS113025 and SAG0110_RS120280 and SAG0110_RS121025 and SAG0110_RS121490 and SAG0110_RS122780 and SAG0110_RS119685 and SAG0110_RS121340 and SAG0110_RS121635 and unknown gene and SAG0110_RS122600 and SAG0110_RS113610 and SAG0110_RS118925 and SAG0110_RS114795 and SAG0110_RS113100 and SAG0110_RS114905 and SAG0110_RS114820 and SAG0110_RS114835.
- -> RNA transcription in the cytosol. RNA transcription, encoded by SAG0110_RS119645 and SAG0110_RS115815 and SAG0110_RS119625 and SAG0110_RS115880 and SAG0110_RS119640 and unknown genes and SAG0110_RS114535 and (SAG0110_RS116250 or rpoD) and SAG0110_RS120475 and unknown gene and (SAG0110_RS114390 or WP_000754611.1) and SAG0110_RS114785.
Boundary reactions, cytosol, leaves the system: 4-Hydroxy-benzyl alcohol; 5-deoxyribose; 5-Methylthio-D-ribose; Hydroquinone; Biotin; teichuronic acid (GlcA + GalNac, 45 repeating unit).
Boundary reactions, cytosol, both ways: 4,5-dihydroxy-2,3-pentanedione; Produced biomass; Peptidoglycan polymer (n-1 subunits).
Boundary reactions, extracellular space, both ways: 1-hydroxy S-ibuprofen; 1-hydroxy S-ibuprofen-glucuronide; 1-OH-midazolam-glucuronide; 1-OH-midazolam; meso-2,6-Diaminoheptanedioate; 2-hydroxy-atorvastatin-acid / ortho-hydroxy-atorvastatin acid; 2-hydroxy-atorvastatin-acyl-glucuronide; 2-hydroxy-atorvastatin-lactone / ortho-hydroxy-atorvastatin lactone; 2-hydroxy-atorvastatin-lactone-glucuronide; 2-hydroxy-S-ibuprofen; 2-hydroxy S-ibuprofen-glucuronide; 2-Hydroxycarbamazepine; 2-Hydroxy Carbamazepine Glucuronide; 2-Hydroxymetronidazole; 2-Hydroxymetronidazole Glucuronide; 3-hydroxy S-ibuprofen; 3-hydroxy S-ibuprofen-glucuronide; 3-methoxy-acetaminophen; 3-Hydroxycarbamazepine; 3-Hydroxy Carbamazepine Glucuronide; 3-Hydroxydesloratadine; 3-Hydroxydesloratadine Glucuronide; 3-Hydroxy N-Desethylamiodarone (3-Hydroxy_MDEA) (M8); 3-Hydroxy N-Desethylamiodarone Glucuronide (3-Hydroxy_MDEA_Glc) (M15); 3-Hydroxymorphinan; 3-Hydroxymorphinan O-Glucuronide; 4-Aminobenzoate; 4-Dehydroxytempol; 4-Dehydroxytempol 1-O-Glucuronide; 4-OH-midazolam-glucuronide; 4-Hydroxydiclofenac; 4-Hydroxydiclofenac Glucuronide; 4-Hydroxybenzyl Ketoprofen; 4-Hydroxybenzyl Ketoprofen Glucuronide; 4-Hydroxy Levamisole (M1); 4-Hydroxy Levamisole Glucuronide; 4-Hydroxymethamphetamine; 4-Hydroxymethamphetamine Glucuronide; 4-Hydroxypropanolol; 4-Hydroxypropranolol Glucuronide; 4-Hydroxytriazolam; 4-Hydroxy Triazolam Glucuronide; 4-Hydroxyvoriconazole; 4-Hydroxyvoriconazole Glucuronide; 4-OH-midazolam; 5-Hydroxy-Sulfapyridine; 5-Hydroxy-Sulfapyridine-O-Glucuronide; 5-hydroxy-fluvastatin; 5-hydroxy-fluvastatin-glucuronide; 6-beta-OH-gliclazide; 6-beta-OH-gliclazide-glucuronide; 6-hydroxy-fluvastatin; 6-hydroxy-fluvastatin-glucuronide; 7-Aminoclonazepam; 7-beta-OH-gliclazide; 7-beta-OH-gliclazide-glucuronide; 7-hydroxy-Efavirenz; 7-hydroxy-Efavirenz Glucuronide; 8,14-Dihydroxyefavirenz; 8,14-Dihydroxyefavirenz Glucuronide; 8-hydroxy-Efavirenz; 8-hydroxy-Efavirenz Glucuronide; chenodeoxycholate; N-Hydroxylated Phenacetin; N-Hydroxylated Phenacetin Glucuronide; R-6-Hydroxywarfarin; R-6-Hydroxywarfarin Glucuronate; R-7-Hydroxywarfarin; R-7-Hydroxy Warfarin Glucuronate; R-8-Hydroxywarfarin; R-8-Hydroxywarfarin Glucuronate; S-4-Hydroxywarfarin; S-4-Hydroxywarfarin Glucuronate; S-6-Hydroxywarfarin; S-6-Hydroxywarfarin Glucuronate; Acetate; Acetyl 4-Aminobenzoylglycine; Acetyl 4-Aminobenzoylglycine Glucuronide; Acetaldehyde; N-acetyl-D-glucosamine; acetaminophen/ paracetamol; Acetaminophen Glucuronide; Acetaminophen glucuronide; N-acetylneuraminate; (R)-Acetoin; Adenine; Adenosine; L-alanine; L-alanyl-L-aspartate; L-alanyl-L-glutamine; L-alanyl-L-glutamate; L-alanylglycine; L-alanyl-L-histidine; L-alanyl-L-leucine; L-alanyl-L-threonine; 4-Hydroxyalprazolam; 4-Hydroxyalprazolam Glucuronide; Alpha-Hydroxyalprazolam; Alpha-Hydroxyalprazolam Glucuronide; Desmethylalfentanil (AM14); Desmethylalfentanil Glucuronide (AM14 Glucuronide); AM1c (cyclosporine); AM1c-glucuronide (cyclosporine); N-(4-Hydroxyphenyl)Propanamide (AM5); N-(4-Hydroxyphenyl)Propanamide Glucuronide (AM5 Glucuronide); Desmethylnoralfentanil (AM6); Desmethylnoralfentanil Glucuronide (AM6 Glucuronide); Amiodarone; Carboxylamiodarone (M12); Carboxylamiodarone Glucuronide (M19); Amiodarone Glucuronide (M16); 4-Aminobenzoylglycine; 4-Aminobenzoylglycine Glucuronide; Oxidation Product Of M3 M6; Amantadine M6 Glucuronide; 7-Amino Nitrozepam; L-arabinose; Arbutin; L-arginine; Arsenobetaine; L-asparagine; L-aspartate; atorvastatin-acid; atorvastatin-acyl-glucuronide / G2; atorvastatin-ether-glucuronide -G1; atorvastatin-lactone; atorvastatin-lactone-ether-glucuronide / G3; (Bis-(P-Hydroxyphenyl)-Pyridyl-2-Methane; Bis-(P-Hydroxy-Phenyl)-Pyridyl-2-Methane Glucuronide; BILR 355; BILR M10; BILR M12; BILR M14; BILR M15; BILR M16; BILR M7; Bosentan; Bosentan Glucuronide; Biotin; benzoate; Benzoic Acid Glucuronide; calcium(2+); S-carboxy ibuprofen; S-carboxy ibuprofen glucuronide; Carbamazepine; Carbamazepine Glucuronide; Cadmium; CD6168; CD6168 Glucuronide; cellobiose.
Boundary reactions, extracellular space, both ways: L-cysteinylglycine; Chloramphenicol; Chloramphenicol 3-Glucuronide; Choline; Cholate; Choline sulfate; Citrate; Chloride; Celecoxib; Carboxycelecoxib; Carboxycelecoxib Glucuronide; Celecoxib Glucuronide; Clopidogrel Carboxylic Acid; Clopidogrel Acyl-Beta-D-Glucuronide; Carbon dioxide; Co2+; L-Carnitine; cerivastatin-M1; cerivastatin-M23; crotonobetaine; Cu2+; cerivastatin-M1-glucuronide; cerivastatin-M23-glucuronide; L-cysteine; Clonazepam; Deaminated Amiodarone (M5); Deaminated Amiodarone Glucuronide (M14); Diclofenac; Diclofenac Acyl Glucuronide; deoxycholic acid; Di-N-Desethylamiodarone (DDEA); Di-N-Desethylamiodarone Glucuronide Conjugate (DDEA_Glc); Desmethylastemizole; Desmethylastemozole Glucuronide; Gemcitabine; 2,2-Difluorodeoxyuridine; glycochenodeoxycholate; Diacetyl; Digoxin; Digoxin 16-Glucuronide; Deleobuvir; Deleobuvir Glucuronide; 5-O-Desmethyl Donepezil; 6-O-Desmethyldonepezil; Donepezil Metabolite M11; Donepezil Metabolite M12; Donepezil Metabolite M13; Donepezil Metabolite M14; Donepezil Metabolite M9; Etravarine Dihydroxylated (M4, M5, M6); Etravarine Dihydroxylated Glucuronide; Dihydroxyvoriconazole; Dihydroxyvoriconazole Glucuronide; 2-deoxy-D-ribose; Dextrorphan; Dextrorphan O-Glucuronide; Efavirenz; Efavirenz Glucuronide; Eltrombopag; Eltrombopag Glucuronide (M2); Eltrombopag M3 (Glucuronide Conjugate); Eltrombopag M4 (Glucuronide Conjugate); Estradiol c; Estriol c; Estrone cytosol; Ethanol; Ezetimibe; Ezetimibe Glucuronide; Fe2+; Fe3+; Ferrichrome; Folate; Formate; D-Fructose; Fumarate; fluvastatin; fluvstatin-glucuronide; des-isopropyl-dihydro-fluvastatin-tetranor; des-isopropyl-dihydro-fluvastatin-tetranor-glucuronide; D-Galactose; galactitol; D-Glucosamine; gamma-butyrobetaine; glycolaldehyde; glycocholate; glucuronide-conjugate of 3-methoxy-acetaminophen; D-glucose; D-glucuronate; L-glutamine; Galantamine; Galantamine Glucuronide; L-glutamate; Glycine; Glycyl-L-asparagine; Glycyl-L-aspartate; glycine betaine; Glycerol; Glycerol 3-phosphate; Gly-Cys; Glycyl-L-glutamine; Glycyl-L-glutamate; Glycylleucine; Glycyl-L-methionine; Glycylphenylalanine; Glycylproline; Glycyl-L-tyrosine; Gemfibrozil; Gemfibrozil 1-O-Beta-Glucuronide; Gemfibrozil M1 (4-Ring Hydroxylated Metabolite); Gemfibrozil M2 (Benzyl Alcohol Metabolite); Gemfibrozil M3 (Benzoic Acid Metabolite); M3 Glucuronide; M2 Glucuronide; M1 Glucuronide; Guanosine; glucuronide-thiomethyl-acetaminophen conjugate; proton; Water; Hydrogen sulfide; Hg2+; Hesperetin; Hesperetin 3,7-Diglucuronide; Hesperetin 3-O-Glucuronide (Aglycone Of Hesperidin); Hesperetin 3-O-Sulfate; Hesperetin 3-O-Glucuronide 7-Sulfate; Hesperetin 7-O-Glucuronide (Aglycone Of Hesperidin); Hesperetin 7-O-Sulfate; Hesperetin 7-O-Glucuronide 3-Sulfate; Hypoxanthine; ibuprofen-S; ibuprofen acyl glucuronide; L-isoleucine; Indomethacin; Indomethacin Glucuronide; Indinavir; Indanyl Glucuronide M1; Isosorbide 5-Mononitrate; Isosorbide 5-Mononitrate 2-Beta-D-Glucuronide; potassium; Ketoprofen (2-(3-Benzoylphenyl)Propionic Acid); Ketoprofen Glucuronide; D-lactate; L-lactate; L-leucine; Losartan-E3174/ losartan-M6; Losartan; Losartan-N1-glucuronide; Losartan-M4 (glucuronide derivative); Losartan-N2-glucuronide / Losartan-M7; L-lysine.
Boundary reactions, extracellular space, both ways: Maltose; Maltohexaose; maltotriose; D-Mannose; Midazolam; Midazolam Glucuronide; Midazolam-Glucuronide; D-Methionine; L-methionine; L-methionyl-L-alanine; L-methionine-R-sulfoxide; L-Methionine Sulfoxide; magnesium; Misonidazole; Misonidazole Glucuronide; Mn2+; D-Mannitol; Menaquinone 7; Morphine; Morphine 3-Glucuronide; Morphine 6-Glucuronide; Metronidazole; Metronidazole Beta-D-Glucuronide; Sodium; Nicotinate; Nicotinamide; Nitrosochloramphenicol; Ammonium; NMN; Nisoldipine (M5); Nisoldipine (M5) Glucuronide; Norverapamil; Norverapamil Glucuronide; Nitrazepam, Benzalin, Neozepam; O2; O-Desmethylepigalantamine; O-Desmethylepigalantamine Glucuronide; O-Desmethylgalantamine; O-Desmethylgalantamine Glucuronide; Etravarine Monohydroxylated (M1, M2, M3); Etravarine Monohydroxylated Glucuronide (M7); P-Hydroxyphenobarbital; Phenobarbital O-Glucuronide; Ornithine; Lead; L-phenylalanine; Protoheme; p-hydroxyphenylpropionic acid; 3-(3-Hydroxyphenyl)Propionate Glucuronide; Phenacetin Glucuronide; hydrogenphosphate; (R)-Pantothenate; L-proline; Probenecid; Probenecid Acyl Beta-D-Glucuronide; Prontosil; Prontosil Glucuronide; Propranolol; Propranolol Glucuronide; Paroxetine Mi; Paroxetine Mii; Paroxetine Mii Glucuronide; Paroxetine Mi Glucuronide; Putrescine; pitavastatin; pitavastatin-glucuronide; pullulan (n=1200 repeat units, alpha-1,4 and alph-1,6 bounds); pravastatin; pravastatin glucuronide; R406; Lactam N-Glucuronide Of R406; R529; Glucuronide R529; Regorafenib; Repaglinide; Repaglinide Acyl-Beta-D-Glucuronide; D-ribose; Riboflavin; SKF 104557 (N-Despropyl Ropinirole); SKF 104557 Carbamyl Glucuronide; SKF 96990; SKF 96990 Glucuronide; Hydroxy Ropinirole; SKF 89124 Glucuronide; rosuvastatin; rosuvastatin-glucuronide; Salicin; Sb-611855 (Intermediate Of M3); Sb_Y (Intermediate Of M4); D-glucitol; SCH 488128; SCH 57871; SCH 57871 Glucuronide; L-serine; Nw 1689 (N-Dealkylated Safinamide); Nw 1689 Acyl Glucuronide; Sulfathiazole; Sulfathiazole Glucuronide; simvastatin-acyl-glucuronide; 2-Sulfamoylacetylphenol; 2-Sulfamoylacetylphenol Glucuronide; simvastatin dihydroxy acid form; SN-38; SN38 glucuronide; sulfate; Spermidine; Sulfinpyrazone; Sulfinpyrazone Glucuronide; Sulfinpyrazone Sulfone; Sulfinpyrazone Sulfone Glucuronide; Sitagliptin; Sitagliptin M3 (Ether Glucuronide Conjugate Of A Hydroxylated Derivative); Sitagliptin M4 (N-Carbomyl Glucuronide Conjugate); Succinate; Sucrose; N-(2-Methyl-3-Chlorophenyl)-Anthranilic Acid; Taurine; taurocholate; taurochenodeoxycholate; Taurodeoxycholic acid; Troglitazone; Troglitazone Glucuronide; Thiamin; L-threonine; thiomethyl-sulphoxide-conjugate-acetaminophen; Tolfenamic Acid; Tolfenamic Acid 1A; Tolfenamic Acid 1B; Tolfenamic Acid 1X; Tolfenamic Acid 2; Tolfenamic Acid 2A; Tolfenamic Acid 3; Tolfenamic Acid 4; N-(2-Hydroxymethyl-3-Chlorophenyl)-Anthranilic Acid; N-(2-Hydroxymethyl-3-Chloro-4-Hydroxyphenyl)-Anthranilic Acid; N-(2-Formyl-3-Chlorophenyl) Anthranilic Acid; N-(2-Methyl-3- Chloro-4-Hydroxyphenyl)-Anthranilic Acid; Tolfenamic Acid M4A; N-(2-Methyl-3-Chloro-5-Hydroxyphenyl)-Anthranilic Acid; Tolfenamic Acid M5A; Tolfenamic Acid M5B; N-(2-Carboxy-3-Chlorophenyl)-Anthranilic Acid; N-(2-Methyl-3-Chloro-4-Metoxyphenyl)-Anthranilic Acid; Telmisartan; Telmisartan Glucuronide; thiomethyl-conjugate-acetaminophen; Tolcapone; Tolcapone N-Acetyl Amino Metabolite; Tolcapone N-Acetyl Amino Glucuronide; Tolcapone Amine Derivative.
Boundary reactions, extracellular space, both ways: Tolcapone Amine Glucuronide; Tolcapone 3-Beta-D-Glucuronide; Tempol 1-O-Glucuronide And 4-O-Glucoside; Tempol 4-O-Glucoside; Tempol 4-O-Glucuronide; Tempol Hydroxylamine; Trehalose; L-tryptophan; thiomethyl-sulphoxide-acetaminophen-glucuronide; L-tyrosine; uracil; Urea; L-valine; Zinc.